blankName (saracardoso/Metabolic_Models): Glycosphingolipid metabolism
Organism: Homo sapiens
21 reactions and 78 genes.

1. MAR00787, EC 3.2.1.45
   glucosylceramide pool + H2O -> ceramide pool + glucose  (lysosome)
   Genes: GBA1 or SAPCD1

2. MAR00794, EC 3.1.6.2
   dehydroepiandrosterone sulfate + H2O -> dehydroepiandrosterone + H+ + sulfate  (cytosol)
   Genes: STS

3. MAR00797, EC 3.1.4.12
   H2O + SM pool -> ceramide pool + H+ + phosphocholine  (lysosome)
   Genes: SMPD3 or SMPD2 or SMPD4 or SMPD1 or ENPP7 Closed in the default model.

4. MAR00808, EC 3.2.1.52
   globoside + H2O -> globotriaosylceramide + N-acetylgalactosamine  (lysosome)
   Genes: HEXB or HEXD or HEXA

5. MAR00804, EC 3.2.1.52
   globotriaosylceramide + H2O -> galactose + LacCer pool  (lysosome)
   Genes: HEXB or HEXD or HEXA

6. MAR00832, EC 3.2.1.23
   GM1 + H2O -> galactose + GM2  (lysosome)
   Genes: LCT and GLB1L and GLB1 and TMPPE

7. MAR00835
   GM2 + GM2A -> GM2A-GM2  (lysosome)
   Genes: GM2A

8. MAR00836, EC 3.2.1.52
   GM2A-GM2 + H2O -> GM2A + GM3 + N-acetylgalactosamine  (lysosome)
   Genes: HEXB or HEXD or HEXA

9. MAR00826, EC 3.2.1.18
   GM3 + H2O -> LacCer pool + N-acetylneuraminate  (lysosome)
   Genes: NEU2 or NEU3 or NEU4 or NEU1

10. MAR00914, EC 3.2.1.46
   H2O + psychosine -> galactose + sphingosine  (lysosome)
   Genes: GALC
   Evidence: PMID 8281145

11. MAR00919, EC 2.4.1.45
   ceramide pool + UDP-galactose -> D-galactosyl-N-acylsphingosine + H+ + UDP  (cytosol)
   Genes: UGT8
   Evidence: PMID 9125199, 423891, 423891, 423891, 9125199, 9125199

12. MAR00924, EC 2.4.1.-
   D-galactosyl-N-acylsphingosine + UDP-galactose -> digalactosylceramide + H+ + UDP  (cytosol)
   Genes: GLT8D1 or B4GALT7 or PIGV or PIGB or POMGNT1 or B4GALT1 or UGGT2 or GALNTL5 or GALNT7 or B4GALT2 or A4GNT or B4GALT6 or PIGZ or GLT8D2 or B4GALT4 or GCNT7 or STT3A or UGGT1 or B4GALNT3 or PIGM or OGT or GBGT1 or B3GNT7 or B4GALT5 or B4GALT3 or B3GALT2 or B3GALNT2 or POGLUT1 or STT3B or B4GALNT2 or MGAT5B or B3GNT2 or B3GALT1 or FUT9 or POFUT3 or QTGAL or B3GNT4 or B3GNT5 or B3GNT8 or B3GNT3 or FUT7 or B4GALNT4 or B3GALT5 or B3GLCT or ALG1L1P or FUT4 or POFUT4 or B3GNT6 or GLT6D1 or MGAT4D or B3GNT9 or ALG1L2
   Evidence: PMID 7930586, 7930586, 7930586

13. MAR00920, EC 2.4.1.45
   ceramide pool + UDP-galactose -> D-galactosyl-N-acylsphingosine + H+ + UDP  (Golgi apparatus)
   Genes: UGT8
   Evidence: PMID 9125199, 423891, 423891, 423891, 9125199, 9125199

14. MAR00925, EC 2.4.1.-
   D-galactosyl-N-acylsphingosine + UDP-galactose -> digalactosylceramide + H+ + UDP  (Golgi apparatus)
   Genes: GLT8D1 or B4GALT7 or PIGV or PIGB or POMGNT1 or B4GALT1 or UGGT2 or GALNTL5 or GALNT7 or B4GALT2 or A4GNT or B4GALT6 or PIGZ or GLT8D2 or B4GALT4 or GCNT7 or STT3A or UGGT1 or B4GALNT3 or PIGM or OGT or GBGT1 or B3GNT7 or B4GALT5 or B4GALT3 or B3GALT2 or B3GALNT2 or POGLUT1 or STT3B or B4GALNT2 or MGAT5B or B3GNT2 or B3GALT1 or FUT9 or POFUT3 or QTGAL or B3GNT4 or B3GNT5 or B3GNT8 or B3GNT3 or FUT7 or B4GALNT4 or B3GALT5 or B3GLCT or ALG1L1P or FUT4 or POFUT4 or B3GNT6 or GLT6D1 or MGAT4D or B3GNT9 or ALG1L2
   Evidence: PMID 7930586, 7930586, 7930586 Closed in the default model.

15. MAR00921, EC 2.4.1.45
   ceramide pool + UDP-galactose -> D-galactosyl-N-acylsphingosine + H+ + UDP  (endoplasmic reticulum)
   Genes: UGT8
   Evidence: PMID 9125199, 423891, 423891, 423891, 9125199, 9125199 Closed in the default model.

16. MAR00926, EC 2.4.1.-
   glucosylceramide pool + UDP-galactose -> H+ + LacCer pool + UDP  (cytosol)
   Genes: GLT8D1 or B4GALT7 or PIGV or PIGB or POMGNT1 or B4GALT1 or UGGT2 or GALNTL5 or GALNT7 or B4GALT2 or A4GNT or B4GALT6 or PIGZ or GLT8D2 or B4GALT4 or GCNT7 or STT3A or UGGT1 or B4GALNT3 or PIGM or OGT or GBGT1 or B3GNT7 or B4GALT5 or B4GALT3 or B3GALT2 or B3GALNT2 or POGLUT1 or STT3B or B4GALNT2 or MGAT5B or B3GNT2 or B3GALT1 or FUT9 or POFUT3 or QTGAL or B3GNT4 or B3GNT5 or B3GNT8 or B3GNT3 or FUT7 or B4GALNT4 or B3GALT5 or B3GLCT or ALG1L1P or FUT4 or POFUT4 or B3GNT6 or GLT6D1 or MGAT4D or B3GNT9 or ALG1L2
   Evidence: PMID 11172001, 11172001, 11172001 Closed in the default model.

17. N-Acylsphingosine Galactosyltransferase (MAR03248), EC 2.4.1.47
   UDP-galactose + ceramide pool -> H+ + UDP + D-galactosyl-N-acylsphingosine  (extracellular)
   Evidence: PMID 423891, 9125199 Closed in the default model.

18. N-Acylsphingosine Galactosyltransferase (MAR03249), EC 2.4.1.47
   UDP-galactose + ceramide pool -> H+ + UDP + D-galactosyl-N-acylsphingosine  (nucleus)
   Evidence: PMID 423891, 9125199 Closed in the default model.

19. MAR00790, EC 3.1.6.8
   H2O + sulfatide -> D-galactosyl-N-acylsphingosine + H+ + sulfate  (lysosome)
   Genes: ARSD or ARSA or ARSL

20. MAR00792, EC 2.8.2.11
   D-galactosyl-N-acylsphingosine + PAPS -> H+ + PAP + sulfatide  (lysosome)
   Genes: GAL3ST1

21. MAR00793, EC 3.2.1.46
   D-galactosyl-N-acylsphingosine + H2O -> ceramide pool + glucose  (lysosome)
   Genes: GALC

Genes: GBA1, SAPCD1, ARSD, ARSA, ARSL, GAL3ST1, GALC, STS, SMPD3, SMPD2, SMPD4, SMPD1, ENPP7, HEXB, HEXD, HEXA, NEU2, NEU3, NEU4, NEU1, LCT, GLB1L, GLB1, TMPPE, GM2A, UGT8, GLT8D1, B4GALT7, PIGV, PIGB, POMGNT1, B4GALT1, UGGT2, GALNTL5, GALNT7, B4GALT2, A4GNT, B4GALT6, PIGZ, GLT8D2, B4GALT4, GCNT7, STT3A, UGGT1, B4GALNT3, PIGM, OGT, GBGT1, B3GNT7, B4GALT5, B4GALT3, B3GALT2, B3GALNT2, POGLUT1, STT3B, B4GALNT2, MGAT5B, B3GNT2, B3GALT1, FUT9, POFUT3, QTGAL, B3GNT4, B3GNT5, B3GNT8, B3GNT3, FUT7, B4GALNT4, B3GALT5, B3GLCT, ALG1L1P, FUT4, POFUT4, B3GNT6, GLT6D1, MGAT4D, B3GNT9, ALG1L2